allantoin degradation IV (anaerobic) in an organism or community that the file does not name
Subsystem of LF82 (PaulineGHG/aucomana), a genome-scale metabolic model of an organism or community that the file does not name. It holds 4 reactions and 9 genes.

1. Ureidoglycolate dehydrogenase (R165-RXN)
   (S)-ureidoglycolate + NAD(P)+ => N-carbamoyl-2-oxoglycine + NAD(P)H + H+  (cytosol)
   Genes: (LF82_0071) or (LF82_494)

2. Carbamate kinase (RXN-14196)
   carbamate + ATP <=> carbamoyl phosphate + ADP  (cytosol)
   Genes: (LF82_3644) or (LF82_0265) or (LF82_0266) or (LF82_2569) or (LF82_2518) or (LF82_716) or (LF82_591)

3. cyanase (RXN0-5222)
   carbamate + 2 H+ => ammonium + CO2  (cytosol)

4. Ureidoglycolate dehydrogenase (RXN0-7024)
   (S)-ureidoglycolate + NAD+ => NADH + H+ + N-carbamoyl-2-oxoglycine  (cytosol)
   Genes: (LF82_0071) or (LF82_494)

Genes: LF82_0071, LF82_494, LF82_3644, LF82_0265, LF82_0266, LF82_2569, LF82_2518, LF82_716, LF82_591